A KEGG organism pathway
Organism: Bacillus cereus E33L (Prokaryotes > Bacteria > Bacilli > Bacillus)
Derived from the reference map by orthology, which does not show that the pathway is active here.

## Reaction sequence 1
1) alpha-D-Glucose => alpha-D-Glucose 6-phosphate. ATP + alpha-D-Glucose <=> ADP + alpha-D-Glucose 6-phosphate (R01786, EC 2.7.1.2). Catalysed by glucokinase: glcK (BCE33L1643), glcK (BCE33L4014).
2) alpha-D-Glucose 6-phosphate <=> D-Fructose 6-phosphate (R13199, EC 5.3.1.9). Catalysed by glucose-6-phosphate isomerase: pgi (BCE33L4630).
3) D-Fructose 6-phosphate => D-Fructose 1,6-bisphosphate. ATP + D-Fructose 6-phosphate <=> ADP + D-Fructose 1,6-bisphosphate (R00756, EC 2.7.1.11). Catalysed by 6-phosphofructokinase 1: pfk (BCE33L4340).
4) D-Fructose 1,6-bisphosphate <=> Glycerone phosphate + D-Glyceraldehyde 3-phosphate (R01068, EC 4.1.2.13). Catalysed by fructose-bisphosphate aldolase, class II: fba (BCE33L2256), BCE33L5035, fba (pE33L466_0305).
5) Glycerone phosphate <=> D-Glyceraldehyde 3-phosphate. D-Glyceraldehyde 3-phosphate <=> Glycerone phosphate (R01015, EC 5.3.1.1). Catalysed by triosephosphate isomerase (TIM): tpi (BCE33L4826).
6) D-Glyceraldehyde 3-phosphate <=> 3-Phospho-D-glyceroyl phosphate. D-Glyceraldehyde 3-phosphate + Orthophosphate + NAD+ <=> 3-Phospho-D-glyceroyl phosphate + NADH + H+ (R01061, EC 1.2.1.12, 1.2.1.59). Catalysed by glyceraldehyde 3-phosphate dehydrogenase (phosphorylating): gap (BCE33L4828); glyceraldehyde-3-phosphate dehydrogenase (NAD(P)+) (phosphorylating): gap (BCE33L4324). Alternatively: D-Glyceraldehyde 3-phosphate + Orthophosphate + NADP+ <=> 3-Phospho-D-glyceroyl phosphate + NADPH + H+ (R01063, EC 1.2.1.59). Catalysed by glyceraldehyde-3-phosphate dehydrogenase (NAD(P)+) (phosphorylating): gap.
7) 3-Phospho-D-glyceroyl phosphate <=> 3-Phospho-D-glycerate. ATP + 3-Phospho-D-glycerate <=> ADP + 3-Phospho-D-glyceroyl phosphate (R01512, EC 2.7.2.3). Catalysed by phosphoglycerate kinase: pgk (BCE33L4827).
8) 3-Phospho-D-glycerate <=> 2-Phospho-D-glycerate. 2-Phospho-D-glycerate <=> 3-Phospho-D-glycerate (R01518, EC 5.4.2.11, 5.4.2.12). Catalysed by 2,3-bisphosphoglycerate-dependent phosphoglycerate mutase: gpm (BCE33L1571), BCE33L1881, gpm (BCE33L2234), pgm (BCE33L3503), gpmA (BCE33L4696); 2,3-bisphosphoglycerate-independent phosphoglycerate mutase: gpmI (BCE33L4825).
9) 2-Phospho-D-glycerate <=> Phosphoenolpyruvate. 2-Phospho-D-glycerate <=> Phosphoenolpyruvate + H2O (R00658, EC 4.2.1.11). Catalysed by enolase 1/2/3: eno (BCE33L4824).
10) Phosphoenolpyruvate => Pyruvate. ATP + Pyruvate <=> ADP + Phosphoenolpyruvate (R00200, EC 2.7.1.40). Catalysed by pyruvate kinase: pykA (BCE33L3030), pykA (BCE33L4339).

## Reaction sequence 2
1) Oxaloacetate => Phosphoenolpyruvate. ATP + Oxaloacetate <=> ADP + Phosphoenolpyruvate + CO2 (R00341, EC 4.1.1.49). Catalysed by phosphoenolpyruvate carboxykinase (ATP): pckA (BCE33L4518).
2) Phosphoenolpyruvate <=> 2-Phospho-D-glycerate. Reaction R00658 (eno), as in step 9 of reaction sequence 1.
3) 2-Phospho-D-glycerate <=> 3-Phospho-D-glycerate. Reaction R01518 (gpm, BCE33L1881, pgm, gpmA, gpmI), as in step 8 of reaction sequence 1.
4) 3-Phospho-D-glycerate <=> 3-Phospho-D-glyceroyl phosphate. Reaction R01512 (pgk), as in step 7 of reaction sequence 1.
5) 3-Phospho-D-glyceroyl phosphate <=> D-Glyceraldehyde 3-phosphate. Reaction R01061 (gap), as in step 6 of reaction sequence 1. Alternatively: Reaction R01063 (gap), as in step 6 of reaction sequence 1.
6) D-Glyceraldehyde 3-phosphate <=> Glycerone phosphate. Reaction R01015 (tpi), as in step 5 of reaction sequence 1.
7) Glycerone phosphate + D-Glyceraldehyde 3-phosphate <=> D-Fructose 1,6-bisphosphate. Reaction R01068 (fba, BCE33L5035), as in step 4 of reaction sequence 1.
8) D-Fructose 1,6-bisphosphate => D-Fructose 6-phosphate. D-Fructose 1,6-bisphosphate + H2O <=> D-Fructose 6-phosphate + Orthophosphate (R00762, EC 3.1.3.11). Catalysed by fructose-1,6-bisphosphatase II: fbp (BCE33L4688), BCE33L5033.

## Reaction sequence 3
1) Pyruvate + Thiamin diphosphate => 2-(alpha-Hydroxyethyl)thiamine diphosphate. Pyruvate + Thiamin diphosphate <=> 2-(alpha-Hydroxyethyl)thiamine diphosphate + CO2 (R00014, EC 1.2.4.1). Catalysed by pyruvate dehydrogenase E1 component subunit alpha: pdhA (BCE33L3731); pyruvate dehydrogenase E1 component subunit beta: pdhB (BCE33L3730).
2) 2-(alpha-Hydroxyethyl)thiamine diphosphate + Enzyme N6-(lipoyl)lysine <=> [Dihydrolipoyllysine-residue acetyltransferase] S-acetyldihydrolipoyllysine + Thiamin diphosphate (R03270, EC 1.2.4.1). Catalysed by pyruvate dehydrogenase E1 component subunit alpha: pdhA; pyruvate dehydrogenase E1 component subunit beta: pdhB.
3) [Dihydrolipoyllysine-residue acetyltransferase] S-acetyldihydrolipoyllysine <=> Acetyl-CoA + Enzyme N6-(dihydrolipoyl)lysine. Acetyl-CoA + Enzyme N6-(dihydrolipoyl)lysine <=> CoA + [Dihydrolipoyllysine-residue acetyltransferase] S-acetyldihydrolipoyllysine (R02569, EC 2.3.1.12). Catalysed by pyruvate dehydrogenase E2 component (dihydrolipoyllysine-residue acetyltransferase): acoC (BCE33L2503), pdhC (BCE33L3729).
- Alternative to steps 1-3: Pyruvate => Acetyl-CoA. Pyruvate + CoA + NAD+ <=> Acetyl-CoA + CO2 + NADH + H+ (R00209, EC 1.2.1.104). Catalysed by pyruvate dehydrogenase E1 component subunit alpha: pdhA; pyruvate dehydrogenase E1 component subunit beta: pdhB; dihydrolipoyl dehydrogenase: acoL (BCE33L2502), pdhD (BCE33L3728), bfmbC (BCE33L3915); pyruvate dehydrogenase E2 component (dihydrolipoyllysine-residue acetyltransferase): acoC, pdhC. Alternatively: 2 Reduced ferredoxin + Acetyl-CoA + CO2 + 2 H+ <=> 2 Oxidized ferredoxin + Pyruvate + CoA (R01196, EC 1.2.7.11). Catalysed by 2-oxoglutarate/2-oxoacid ferredoxin oxidoreductase subunit alpha: porA (BCE33L3533); 2-oxoglutarate/2-oxoacid ferredoxin oxidoreductase subunit beta: porB (BCE33L3532).
4) Enzyme N6-(dihydrolipoyl)lysine <=> Enzyme N6-(lipoyl)lysine. Enzyme N6-(dihydrolipoyl)lysine + NAD+ <=> Enzyme N6-(lipoyl)lysine + NADH + H+ (R07618, EC 1.8.1.4). Catalysed by dihydrolipoyl dehydrogenase: acoL, pdhD, bfmbC.

## Further reactions
- alpha-D-Glucose <=> beta-D-Glucose (R01602, EC 5.1.3.3). Catalysed by aldose 1-epimerase: galM (pE33L466_0354).
- beta-D-Glucose => beta-D-Glucose 6-phosphate. ATP + beta-D-Glucose <=> ADP + beta-D-Glucose 6-phosphate (R01600, EC 2.7.1.2). Catalysed by glucokinase: glcK.
- alpha-D-Glucose 6-phosphate <=> beta-D-Glucose 6-phosphate (R02739, EC 5.3.1.9). Catalysed by glucose-6-phosphate isomerase: pgi.
- alpha-D-Glucose 6-phosphate <=> beta-D-Fructose 6-phosphate (R02740, EC 5.3.1.9). Catalysed by glucose-6-phosphate isomerase: pgi.
- D-Glyceraldehyde 3-phosphate => 3-Phospho-D-glycerate. D-Glyceraldehyde 3-phosphate + NADP+ + H2O <=> 3-Phospho-D-glycerate + NADPH + H+ (R01058, EC 1.2.1.9). Catalysed by glyceraldehyde-3-phosphate dehydrogenase (NADP+): gapN (BCE33L0750).
- Acetate => Acetyl-CoA. ATP + Acetate + CoA <=> AMP + Diphosphate + Acetyl-CoA (R00235, EC 6.2.1.1). Catalysed by acetyl-CoA synthetase: acs (BCE33L2292), acsA (BCE33L4389), acsA (BCE33L4411).
- Acetaldehyde <=> Acetate. Acetaldehyde + NAD+ + H2O <=> Acetate + NADH + H+ (R00710, EC 1.2.1.3). Catalysed by aldehyde dehydrogenase (NAD+): BCE33L1178, aldA (BCE33L2556), dhaS (BCE33L3263).
- (S)-Lactate <=> Pyruvate. (S)-Lactate + NAD+ <=> Pyruvate + NADH + H+ (R00703, EC 1.1.1.27). Catalysed by L-lactate dehydrogenase: ldh (BCE33L1741), ldhP (BCE33L4624), ldhB (BCE33L4723).
- Ethanol <=> Acetaldehyde. Ethanol + NAD+ <=> Acetaldehyde + NADH + H+ (R00754, EC 1.1.1.1). Catalysed by S-(hydroxymethyl)glutathione dehydrogenase / alcohol dehydrogenase: adhB (BCE33L2838); acetaldehyde dehydrogenase / alcohol dehydrogenase: BCE33L4115; alcohol dehydrogenase, propanol-preferring: adhB (BCE33L2048).
- D-Glucose 1-phosphate <=> alpha-D-Glucose 6-phosphate (R00959, EC 5.4.2.2). Catalysed by phosphoglucomutase: manB (BCE33L4651).
- D-Glucose => alpha-D-Glucose 6-phosphate. Protein N(pi)-phospho-L-histidine + D-Glucose <=> Protein histidine + alpha-D-Glucose 6-phosphate (R02738, EC 2.7.1.199). Catalysed by sugar PTS system EIIA component: BCE33L5019; glucose PTS system EIICBA or EIICB component: ptsG (BCE33L3806).
- Salicin => Salicin 6-phosphate. Protein N(pi)-phospho-L-histidine + Salicin <=> Protein histidine + Salicin 6-phosphate (R04394, EC 2.7.1.-). Catalysed by sugar PTS system EIIA component: BCE33L5019.
- Salicin 6-phosphate => beta-D-Glucose 6-phosphate. Salicin 6-phosphate + H2O <=> Salicyl alcohol + beta-D-Glucose 6-phosphate (R05134, EC 3.2.1.86). Catalysed by 6-phospho-beta-glucosidase: celF (BCE33L4901); 6-phospho-beta-glucosidase: bglH (BCE33L0860).
- Arbutin => Arbutin 6-phosphate. Protein N(pi)-phospho-L-histidine + Arbutin <=> Protein histidine + Arbutin 6-phosphate (R05132, EC 2.7.1.-). Catalysed by sugar PTS system EIIA component: BCE33L5019.
- Arbutin 6-phosphate => beta-D-Glucose 6-phosphate. Arbutin 6-phosphate + H2O <=> Hydroquinone + beta-D-Glucose 6-phosphate (R05133, EC 3.2.1.86). Catalysed by 6-phospho-beta-glucosidase: celF; 6-phospho-beta-glucosidase: bglH.

Name of this pathway: Glycolysis / Gluconeogenesis - Bacillus cereus E33L
KEGG pathway bcz00010
Class: Metabolism > Carbohydrate metabolism

## Modules complete in this genome
- Glycolysis, core module involving three-carbon compounds (M00002)
- Gluconeogenesis, oxaloacetate => fructose-6P (M00003)
- Glycolysis (Embden-Meyerhof pathway), glucose => pyruvate (M00001)
- Pyruvate oxidation, pyruvate => acetyl-CoA (M00307)
